Phenylalanine, tyrosine and tryptophan biosynthesis in an organism or community that the file does not name
Subsystem of SRR9206394.asm1 (Gibbons-Lab/2021_microbiome_course_data), a genome-scale metabolic model of an organism or community that the file does not name. It holds 3 reactions and 4 genes.
The model file names no subsystems; reactions are grouped by the subsystem or pathway that their identifiers have in BiGG, VMH, KEGG or MetaCyc, so a group may be only a fragment of its pathway.

reaction | equation | compartment | EC | gene rule | PMID
Anthranilate synthase 2 | Chorismate + Ammonium → Anthranilate + H2O + H+ + Pyruvate | cytosol | 4.1.3.27 | k141_51_172 or k141_51_173 or (k141_51_172 and k141_51_173) | -
L-Arogenate hydro-lyase | L-Arogenate → CO2 + H2O + L-Phenylalanine | cytosol | 4.2.1.51, 4.2.1.91 | k141_74_27 | -
Quinate dehydrogenase  NADP | Nicotinamide adenine dinucleotide phosphate + Quinate ⇌ 3-Dehydroquinate + H+ + Nicotinamide adenine dinucleotide phosphate - reduced | cytosol | - | k141_9_84 | -